Phosphotransferase system (PTS) - Chlamydia muridarum Nigg CM972
KEGG pathway cmur02060
Organism: Chlamydia muridarum Nigg CM972 (Prokaryotes > Bacteria > Chlamydiota > Chlamydia)
Derived from the reference map by orthology, which does not show that the pathway is active here.
Class: Environmental Information Processing > Membrane transport

The phosphoenolpyruvate (PEP)-dependent phosphotransferase system (PTS) is a major mechanism used by bacteria for uptake of carbohydrates, particularly hexoses, hexitols, and disaccharides, where the source of energy is from PEP. The PTS consists of two general components, enzyme I (EI) and histidine phosphocarrier protein (HPr), and of membrane-bound sugar specific permeases (enzymes II). Each enzyme II (EII) complex consists of one or two hydrophobic integral membrane domains (domains C and D) and two hydrophilic domains (domains A and B). EII complexes may exist as distinct proteins or as a single multidomain protein. The PTS catalyzes the uptake of carbohydrates and their conversion into their respective phosphoesters during transport. There are four successive phosphoryl transfers in the PTS. Initial autophosphorylation of EI, using PEP as a substrate, is followed by transfer of the phosphoryl group from EI to HPr. EIIA catalyzes the self-phosphoryl transfer from HPr after which the phosphoryl group is transferred to histidine or cysteine residues of EIIB. The sugar is transported through the membrane-bound EIIC and is phosphorylated by the appropriate sugar-specific EIIB.

## Interactions and regulation (reference wiring, genes placed by orthology)
* Y015_03230 [ptsI] activates Y015_03235 [ptsH] by phosphorylation.
* Nitrogen is linked to Y015_02965 [ptsN]/Y015_02970 [ptsN] (relation type not given).

## Genes
* Y015_03230: phosphoenolpyruvate-protein phosphotransferase [K08483; EC 2.7.3.9]
* Y015_03235: phosphocarrier protein HPr [K02784]
* Y015_02965: PTS fructose transporter subunit IIA [K02806; EC 2.7.1.-]
* Y015_02970: PTS fructose transporter subunit IIA [K02806; EC 2.7.1.-]
